One subsystem of Mergem of Model Exported from COBRA Toolbox translated to bigg (mergem v1.1.0) (felipeg210303/GEMcompare), a genome-scale metabolic model of an organism or community that the file does not name: 1 reaction.
The model file names no subsystems; reactions are grouped by the subsystem or pathway that their identifiers have in BiGG, VMH, KEGG or MetaCyc, so a group may be only a fragment of its pathway.

Boundary reactions, extracellular space, leaves the system: Taurine.

Subsystem: Transport, Peroxisomal